Cardiolipin Biosynthesis CL(22:5(4Z,7Z,10Z,13Z,16Z)/16:1(9Z)/18:2(9Z,12Z)/20:4(5Z,8Z,11Z,14Z)) (SMP0236825)

Organism: Homo sapiens
Category: Metabolite Pathway / Metabolic

Description:
Cardiolipin (CL) is an important component of the inner mitochondrial membrane where it constitutes about 20% of the total lipid composition. It is essential for the optimal function of numerous enzymes that are involved in mitochondrial energy metabolism (Wikipedia). Cardiolipin biosynthesis occurs mainly in the mitochondria, but there also exists an alternative synthesis route for CDP-diacylglycerol that takes place in the endoplasmic reticulum. This second route may supplement this pathway. All membrane-localized enzymes are coloured dark green in the image. First, dihydroxyacetone phosphate (or glycerone phosphate) from glycolysis is used by the cytosolic enzyme glycerol-3-phosphate dehydrogenase [NAD(+)] to synthesize sn-glycerol 3-phosphate. Second, the mitochondrial outer membrane enzyme glycerol-3-phosphate acyltransferase esterifies an acyl-group to the sn-1 position of sn-glycerol 3-phosphate to form 1-acyl-sn-glycerol 3-phosphate (lysophosphatidic acid or LPA). Third, the enzyme 1-acyl-sn-glycerol-3-phosphate acyltransferase converts LPA into phosphatidic acid (PA or 1,2-diacyl-sn-glycerol 3-phosphate) by esterifying an acyl-group to the sn-2 position of the glycerol backbone. PA is then transferred to the inner mitochondrial membrane to continue cardiolipin synthesis. Fourth, magnesium-dependent phosphatidate cytidylyltransferase catalyzes the conversion of PA into CDP-diacylglycerol. Fifth, CDP-diacylglycerol--glycerol-3-phosphate 3-phosphatidyltransferase synthesizes phosphatidylglycerophosphate (PGP). Sixth, phosphatidylglycerophosphatase and protein-tyrosine phosphatase dephosphorylates PGP to form phosphatidylglycerol (PG). Last, cardiolipin synthase catalyzes the synthesis of cardiolipin by transferring a phosphatidyl group from a second CDP-diacylglycerol to PG. It requires a divalent metal cation cofactor.

Proteins:
Glycerol-3-phosphate dehydrogenase [NAD(+)], cytoplasmic (GPD1, P21695); 1-Acyl-sn-glycerol-3-phosphate acyltransferase epsilon (AGPAT5, Q9NUQ2); Phosphatidate cytidylyltransferase 2 (CDS2, O95674); CDP-diacylglycerol--glycerol-3-phosphate 3-phosphatidyltransferase, mitochondrial (PGS1, Q32NB8); Phosphatidylglycerophosphatase and protein-tyrosine phosphatase 1 (PTPMT1, Q8WUK0); Cardiolipin synthase (CRLS1, Q9UJA2); Glycerol-3-phosphate acyltransferase

Genes in the diagram:
GPAM

Metabolites:
CDP-DG(18:2(9Z,12Z)/20:4(5Z,8Z,11Z,14Z)); CDP-DG(22:5(4Z,7Z,10Z,13Z,16Z)/16:1(9Z)); Coenzyme A; Cytidine monophosphate; Cytidine triphosphate; Dihydroxyacetone phosphate; Glycerol 3-phosphate; Hydrogen Ion; LysoPA(22:5(4Z,7Z,10Z,13Z,16Z)/0:0); NAD; NADH; Osbondoyl-CoA; PA(22:5(4Z,7Z,10Z,13Z,16Z)/16:1(9Z)); Palmitoleyl-CoA; PG(16:0/16:0); PGP(22:5(4Z,7Z,10Z,13Z,16Z)/16:1(9Z)); Phosphate; Pyrophosphate; Water

Reactions among these elements:
1. Dihydroxyacetone phosphate + NADH => Glycerol 3-phosphate + NAD; enzyme: Glycerol-3-phosphate dehydrogenase [NAD(+)], cytoplasmic (GPD1)
2. Osbondoyl-CoA + Glycerol 3-phosphate => Coenzyme A + LysoPA(22:5(4Z,7Z,10Z,13Z,16Z)/0:0); enzyme: Glycerol-3-phosphate acyltransferase (GPAM)
3. LysoPA(22:5(4Z,7Z,10Z,13Z,16Z)/0:0) + Palmitoleyl-CoA => PA(22:5(4Z,7Z,10Z,13Z,16Z)/16:1(9Z)) + Coenzyme A; enzyme: 1-Acyl-sn-glycerol-3-phosphate acyltransferase epsilon (AGPAT5)
4. Cytidine triphosphate + PA(22:5(4Z,7Z,10Z,13Z,16Z)/16:1(9Z)) => Pyrophosphate + CDP-DG(22:5(4Z,7Z,10Z,13Z,16Z)/16:1(9Z)); enzyme: Phosphatidate cytidylyltransferase 2 (CDS2)
5. CDP-DG(22:5(4Z,7Z,10Z,13Z,16Z)/16:1(9Z)) + Glycerol 3-phosphate => PGP(22:5(4Z,7Z,10Z,13Z,16Z)/16:1(9Z)) + Cytidine monophosphate; enzyme: CDP-diacylglycerol--glycerol-3-phosphate 3-phosphatidyltransferase, mitochondrial (PGS1)

References:
PMID 16678169, PMID 21173190, PMID 22409430, PMID 16460752, PMID 24549054, PMID 7772607, PMID 14702039, PMID 17974005